Purine metabolism - Lysinibacillus sp. YS11
KEGG pathway lys00230
Organism: Lysinibacillus sp. YS11 (Prokaryotes > Bacteria > Bacilli > Lysinibacillus)
Projected from a reference pathway through KEGG orthologs, so not all of it need apply to this organism.
Class: Metabolism > Nucleotide metabolism

## De novo purine biosynthesis, PRPP + glutamine => IMP (module M00048, complete in this genome)
(1) 5-Phospho-alpha-D-ribose 1-diphosphate + L-Glutamine => 5-Phosphoribosylamine. 5-Phosphoribosylamine + Diphosphate + L-Glutamate <=> L-Glutamine + 5-Phospho-alpha-D-ribose 1-diphosphate + H2O (R01072, EC 2.4.2.14). Catalysed by amidophosphoribosyltransferase: LBYS11_20075.
(2) 5-Phosphoribosylamine => 5'-Phosphoribosylglycinamide. ATP + 5-Phosphoribosylamine + Glycine <=> ADP + Orthophosphate + 5'-Phosphoribosylglycinamide (R04144, EC 6.3.4.13). Catalysed by phosphoribosylamine---glycine ligase: LBYS11_20055.
(3) 5'-Phosphoribosylglycinamide => 5'-Phosphoribosyl-N-formylglycinamide. 10-Formyltetrahydrofolate + 5'-Phosphoribosylglycinamide <=> Tetrahydrofolate + 5'-Phosphoribosyl-N-formylglycinamide (R04325, EC 2.1.2.2). Catalysed by phosphoribosylglycinamide formyltransferase 1: LBYS11_20065.
(4) 5'-Phosphoribosyl-N-formylglycinamide => 2-(Formamido)-N1-(5'-phosphoribosyl)acetamidine. ATP + 5'-Phosphoribosyl-N-formylglycinamide + L-Glutamine + H2O <=> ADP + Orthophosphate + 2-(Formamido)-N1-(5'-phosphoribosyl)acetamidine + L-Glutamate (R04463, EC 6.3.5.3). Catalysed by phosphoribosylformylglycinamidine synthase subunit PurS: LBYS11_20090; phosphoribosylformylglycinamidine synthase subunit PurQ / glutaminase: LBYS11_20085; phosphoribosylformylglycinamidine synthase subunit PurL: LBYS11_20080.
(5) 2-(Formamido)-N1-(5'-phosphoribosyl)acetamidine => Aminoimidazole ribotide. ATP + 2-(Formamido)-N1-(5'-phosphoribosyl)acetamidine <=> ADP + Orthophosphate + Aminoimidazole ribotide (R04208, EC 6.3.3.1). Catalysed by phosphoribosylformylglycinamidine cyclo-ligase: LBYS11_20070.
(6) Aminoimidazole ribotide => 5-Carboxyamino-1-(5-phospho-D-ribosyl)imidazole. ATP + Aminoimidazole ribotide + HCO3- <=> ADP + Orthophosphate + 5-Carboxyamino-1-(5-phospho-D-ribosyl)imidazole (R07404, EC 6.3.4.18). Catalysed by 5-(carboxyamino)imidazole ribonucleotide synthase: LBYS11_20105.
(7) 5-Carboxyamino-1-(5-phospho-D-ribosyl)imidazole <=> 1-(5-Phospho-D-ribosyl)-5-amino-4-imidazolecarboxylate (R07405, EC 5.4.99.18). Catalysed by 5-(carboxyamino)imidazole ribonucleotide mutase: purE (LBYS11_20110).
(8) 1-(5-Phospho-D-ribosyl)-5-amino-4-imidazolecarboxylate <=> 1-(5'-Phosphoribosyl)-5-amino-4-(N-succinocarboxamide)-imidazole. ATP + 1-(5-Phospho-D-ribosyl)-5-amino-4-imidazolecarboxylate + L-Aspartate <=> ADP + Orthophosphate + 1-(5'-Phosphoribosyl)-5-amino-4-(N-succinocarboxamide)-imidazole (R04591, EC 6.3.2.6). Catalysed by phosphoribosylaminoimidazole-succinocarboxamide synthase: LBYS11_07640, LBYS11_20095.
(9) 1-(5'-Phosphoribosyl)-5-amino-4-(N-succinocarboxamide)-imidazole <=> 1-(5'-Phosphoribosyl)-5-amino-4-imidazolecarboxamide. 1-(5'-Phosphoribosyl)-5-amino-4-(N-succinocarboxamide)-imidazole <=> Fumarate + 1-(5'-Phosphoribosyl)-5-amino-4-imidazolecarboxamide (R04559, EC 4.3.2.2). Catalysed by adenylosuccinate lyase: LBYS11_20100.
(10) 1-(5'-Phosphoribosyl)-5-amino-4-imidazolecarboxamide => 1-(5'-Phosphoribosyl)-5-formamido-4-imidazolecarboxamide. 10-Formyltetrahydrofolate + 1-(5'-Phosphoribosyl)-5-amino-4-imidazolecarboxamide <=> Tetrahydrofolate + 1-(5'-Phosphoribosyl)-5-formamido-4-imidazolecarboxamide (R04560, EC 2.1.2.3). Catalysed by phosphoribosylaminoimidazolecarboxamide formyltransferase / IMP cyclohydrolase: purH (LBYS11_20060).
(11) 1-(5'-Phosphoribosyl)-5-formamido-4-imidazolecarboxamide <=> IMP. IMP + H2O <=> 1-(5'-Phosphoribosyl)-5-formamido-4-imidazolecarboxamide (R01127, EC 3.5.4.10). Catalysed by phosphoribosylaminoimidazolecarboxamide formyltransferase / IMP cyclohydrolase: purH.

## Guanine ribonucleotide biosynthesis, IMP => GDP,GTP (module M00050, complete in this genome)
(1) IMP => Xanthosine 5'-phosphate. IMP + NAD+ + H2O <=> Xanthosine 5'-phosphate + NADH + H+ (R01130, EC 1.1.1.205). Catalysed by IMP dehydrogenase: LBYS11_00090.
(2) Xanthosine 5'-phosphate => GMP. ATP + Xanthosine 5'-phosphate + Ammonia <=> AMP + Diphosphate + GMP (R01230, EC 6.3.5.2). Catalysed by GMP synthase (glutamine-hydrolysing): LBYS11_20150. Alternatively: ATP + Xanthosine 5'-phosphate + L-Glutamine + H2O <=> AMP + Diphosphate + GMP + L-Glutamate (R01231, EC 6.3.5.2). Catalysed by GMP synthase (glutamine-hydrolysing): LBYS11_20150.
(3) GMP <=> GDP. ATP + GMP <=> ADP + GDP (R00332, EC 2.7.4.8). Catalysed by guanylate kinase: LBYS11_04680.
(4) GDP <=> GTP. ATP + GDP <=> ADP + GTP (R00330, EC 2.7.4.6). Catalysed by nucleoside-diphosphate kinase: LBYS11_06865.

## Adenine ribonucleotide biosynthesis, IMP => ADP,ATP (module M00049, complete in this genome)
(1) IMP => N6-(1,2-Dicarboxyethyl)-AMP. GTP + IMP + L-Aspartate <=> GDP + Orthophosphate + N6-(1,2-Dicarboxyethyl)-AMP (R01135, EC 6.3.4.4). Catalysed by adenylosuccinate synthase: LBYS11_22890.
(2) N6-(1,2-Dicarboxyethyl)-AMP => AMP. N6-(1,2-Dicarboxyethyl)-AMP <=> Fumarate + AMP (R01083, EC 4.3.2.2). Catalysed by adenylosuccinate lyase: LBYS11_20100.
(3) AMP <=> ADP. ATP + AMP <=> 2 ADP (R00127, EC 2.7.4.3). Catalysed by adenylate kinase: LBYS11_22095.
(4) ADP <=> ATP. ATP + NDP <=> ADP + Nucleoside triphosphate (R00331, EC 2.7.4.6). Catalysed by nucleoside-diphosphate kinase: LBYS11_06865.

## Deoxyribonucleotide biosynthesis, ADP/GDP/CDP/UDP => dATP/dGTP/dCTP/dUTP (module M00053, complete in this genome)
(1) ADP => dADP. dADP + Thioredoxin disulfide + H2O <=> Thioredoxin + ADP (R02017, EC 1.17.4.1). Catalysed by ribonucleoside-diphosphate reductase alpha chain: LBYS11_11295, LBYS11_14370; ribonucleoside-diphosphate reductase beta chain: nrdF (LBYS11_11300).
(2) dADP <=> dATP. ATP + dADP <=> ADP + dATP (R01137, EC 2.7.4.6). Catalysed by nucleoside-diphosphate kinase: LBYS11_06865.
(3) New starting compound: GDP => dGDP. dGDP + Thioredoxin disulfide + H2O <=> GDP + Thioredoxin (R02019, EC 1.17.4.1). Catalysed by ribonucleoside-diphosphate reductase alpha chain: LBYS11_11295, LBYS11_14370; ribonucleoside-diphosphate reductase beta chain: nrdF.
(4) dGDP <=> dGTP. ATP + dGDP <=> ADP + dGTP (R01857, EC 2.7.4.6). Catalysed by nucleoside-diphosphate kinase: LBYS11_06865.
(5) New starting compound: CDP => dCDP. dCDP + Thioredoxin disulfide + H2O <=> Thioredoxin + CDP (R02024, EC 1.17.4.1). Catalysed by ribonucleoside-diphosphate reductase alpha chain: LBYS11_11295, LBYS11_14370; ribonucleoside-diphosphate reductase beta chain: nrdF.
(6) dCDP => dCTP. ATP + dCDP <=> ADP + dCTP (R02326, EC 2.7.4.6). Catalysed by nucleoside-diphosphate kinase: LBYS11_06865.
(7) New starting compound: UDP => dUDP. dUDP + Thioredoxin disulfide + H2O <=> Thioredoxin + UDP (R02018, EC 1.17.4.1). Catalysed by ribonucleoside-diphosphate reductase alpha chain: LBYS11_11295, LBYS11_14370; ribonucleoside-diphosphate reductase beta chain: nrdF.
(8) dUDP => dUTP. ATP + dUDP <=> ADP + dUTP (R02331, EC 2.7.4.6). Catalysed by nucleoside-diphosphate kinase: LBYS11_06865.

## Adenine ribonucleotide degradation, AMP => Urate (module M00958, partly present)
(1) AMP => IMP. Reaction R00181. No gene is listed for this step.
(2) IMP => Inosine. IMP + H2O <=> Inosine + Orthophosphate (R01126, EC 3.1.3.5). Catalysed by 5'-nucleotidase: LBYS11_18215.
(3) From the substrate of step 1: AMP => Adenosine. AMP + H2O <=> Adenosine + Orthophosphate (R00183, EC 3.1.3.5). Catalysed by 5'-nucleotidase: LBYS11_18215.
(4) Adenosine => Inosine. Adenosine + H2O <=> Inosine + Ammonia (R01560, EC 3.5.4.4). Catalysed by purine-nucleoside/S-methyl-5'-thioadenosine phosphorylase / adenosine deaminase: LBYS11_07160.
(5) Inosine <=> Hypoxanthine. Inosine + Orthophosphate <=> Hypoxanthine + alpha-D-Ribose 1-phosphate (R01863, EC 2.4.2.1). Catalysed by purine-nucleoside phosphorylase: deoD (LBYS11_10515), deoD (LBYS11_09150); purine-nucleoside/S-methyl-5'-thioadenosine phosphorylase / adenosine deaminase: LBYS11_07160.
(6) Hypoxanthine => Xanthine. Reaction R01768 or R01769. No gene is listed for this step.
(7) Xanthine => Urate. Reaction R02103 or R02107. No gene is listed for this step.

## Guanine ribonucleotide degradation, GMP => Urate (module M00959, partly present)
(1) GMP => Guanosine. GMP + H2O <=> Guanosine + Orthophosphate (R01227, EC 3.1.3.5). Catalysed by 5'-nucleotidase: LBYS11_18215.
(2) Guanosine <=> Guanine. Guanosine + Orthophosphate <=> Guanine + alpha-D-Ribose 1-phosphate (R02147, EC 2.4.2.1). Catalysed by purine-nucleoside phosphorylase: deoD; purine-nucleoside/S-methyl-5'-thioadenosine phosphorylase / adenosine deaminase: LBYS11_07160.
(3) Guanine => Xanthine. Guanine + H2O <=> Xanthine + Ammonia (R01676, EC 3.5.4.3). Catalysed by guanine deaminase: guaD (LBYS11_06200), LBYS11_05120, LBYS11_07335.
(4) Xanthine => Urate. Reaction R02103 or R02107. No gene is listed for this step.

## Further reactions
  D-Ribose 5-phosphate => 5-Phospho-alpha-D-ribose 1-diphosphate. ATP + D-Ribose 5-phosphate <=> AMP + 5-Phospho-alpha-D-ribose 1-diphosphate (R01049, EC 2.7.6.1). Catalysed by ribose-phosphate pyrophosphokinase: LBYS11_00480.
  1-(5'-Phosphoribosyl)-5-amino-4-imidazolecarboxamide <=> 5-Amino-4-imidazolecarboxyamide. 1-(5'-Phosphoribosyl)-5-amino-4-imidazolecarboxamide + Diphosphate <=> 5-Amino-4-imidazolecarboxyamide + 5-Phospho-alpha-D-ribose 1-diphosphate (R04378, EC 2.4.2.7). Catalysed by adenine phosphoribosyltransferase: LBYS11_15550.
  Adenine => Hypoxanthine. Adenine + H2O <=> Hypoxanthine + Ammonia (R01244, EC 3.5.4.2). Catalysed by adenine deaminase: ade (LBYS11_13365), LBYS11_20045.
  Hypoxanthine => IMP. IMP + Diphosphate <=> Hypoxanthine + 5-Phospho-alpha-D-ribose 1-diphosphate (R01132, EC 2.4.2.8). Catalysed by hypoxanthine phosphoribosyltransferase: hpt (LBYS11_00575).
  Adenine <=> Deoxyadenosine. Deoxyadenosine + Orthophosphate <=> Adenine + 2-Deoxy-D-ribose 1-phosphate (R02557, EC 2.4.2.1). Catalysed by purine-nucleoside phosphorylase: deoD.
  Deoxyadenosine => dAMP. ATP + Deoxyadenosine <=> ADP + dAMP (R02089, EC 2.7.1.76). Catalysed by deoxyadenosine/deoxycytidine kinase: LBYS11_00275.
  dAMP <=> dADP. ATP + dAMP <=> ADP + dADP (R01547, EC 2.7.4.3). Catalysed by adenylate kinase: LBYS11_22095.
  dAMP <=> Deoxyadenosine. dAMP + H2O <=> Deoxyadenosine + Orthophosphate (R02088, EC 3.1.3.5). Catalysed by 5'-nucleotidase: LBYS11_18215.
  Deoxyinosine <=> Hypoxanthine. Deoxyinosine + Orthophosphate <=> Hypoxanthine + 2-Deoxy-D-ribose 1-phosphate (R02748, EC 2.4.2.1). Catalysed by purine-nucleoside phosphorylase: deoD.
  AMP <=> Adenine. AMP + Diphosphate <=> Adenine + 5-Phospho-alpha-D-ribose 1-diphosphate (R00190, EC 2.4.2.7). Catalysed by adenine phosphoribosyltransferase: LBYS11_15550.
  Inosine => Hypoxanthine. Inosine + H2O <=> Hypoxanthine + D-Ribose (R01770, EC 3.2.2.1). Catalysed by purine nucleosidase: LBYS11_11080.
  Adenosine => Adenine. Adenosine + H2O <=> Adenine + D-Ribose (R01245, EC 3.2.2.1). Catalysed by purine nucleosidase: LBYS11_11080.
  Adenosine <=> Adenine. Adenosine + Orthophosphate <=> Adenine + alpha-D-Ribose 1-phosphate (R01561, EC 2.4.2.1). Catalysed by purine-nucleoside phosphorylase: deoD; purine-nucleoside/S-methyl-5'-thioadenosine phosphorylase / adenosine deaminase: LBYS11_07160.
  Xanthine => Xanthosine 5'-phosphate. Xanthosine 5'-phosphate + Diphosphate <=> Xanthine + 5-Phospho-alpha-D-ribose 1-diphosphate (R02142, EC 2.4.2.22, 2.4.2.8). Catalysed by hypoxanthine phosphoribosyltransferase: hpt; xanthine phosphoribosyltransferase: LBYS11_01490.
  Xanthosine 5'-phosphate => Xanthosine. Xanthosine 5'-phosphate + H2O <=> Xanthosine + Orthophosphate (R02719, EC 3.1.3.5). Catalysed by 5'-nucleotidase: LBYS11_18215.
  Xanthosine => Xanthine. Xanthosine + H2O <=> Xanthine + D-Ribose (R02143, EC 3.2.2.1). Catalysed by purine nucleosidase: LBYS11_11080.
  Xanthosine <=> Xanthine. Xanthosine + Orthophosphate <=> Xanthine + alpha-D-Ribose 1-phosphate (R02297, EC 2.4.2.1). Catalysed by purine-nucleoside phosphorylase: deoD.
  Allantoate => (S)-Ureidoglycine. Allantoate + H2O <=> (S)-Ureidoglycine + Ammonia + CO2 (R02423, EC 3.5.3.9). Catalysed by allantoate deiminase: LBYS11_21735.
  Urea => HCO3- + Ammonia. Urea + 2 H2O <=> HCO3- + 2 Ammonia (R13420, EC 3.5.1.5). Catalysed by urease subunit alpha: ureC (LBYS11_10370); urease subunit beta: LBYS11_10365; urease subunit gamma: ureA (LBYS11_10360).
  Carbamoyl phosphate => HCO3- + Ammonia. ATP + Ammonia + HCO3- <=> ADP + Carbamoyl phosphate + H2O (R00150, EC 2.7.2.2). Catalysed by carbamate kinase: arcC (LBYS11_07330).
  GMP => IMP. IMP + Ammonia + NADP+ <=> GMP + NADPH + H+ (R01134, EC 1.7.1.7). Catalysed by GMP reductase: guaC (LBYS11_22595).
  Guanosine => Guanine. Guanosine + H2O <=> Guanine + D-Ribose (R01677, EC 3.2.2.1). Catalysed by purine nucleosidase: LBYS11_11080.
  Guanine => GMP. GMP + Diphosphate <=> Guanine + 5-Phospho-alpha-D-ribose 1-diphosphate (R01229, EC 2.4.2.22, 2.4.2.8). Catalysed by hypoxanthine phosphoribosyltransferase: hpt; xanthine phosphoribosyltransferase: LBYS11_01490.
  dGTP => dGMP. dGTP + H2O <=> dGMP + Diphosphate (R01855, EC 3.6.1.-). Catalysed by XTP/dITP diphosphohydrolase: LBYS11_16565.
  dGMP <=> Deoxyguanosine. dGMP + H2O <=> Deoxyguanosine + Orthophosphate (R01968, EC 3.1.3.5). Catalysed by 5'-nucleotidase: LBYS11_18215.
  Deoxyguanosine <=> dGMP. ATP + Deoxyguanosine <=> ADP + dGMP (R01967, EC 2.7.1.113). Catalysed by deoxyguanosine kinase: LBYS11_00270.
  dGMP <=> dGDP. ATP + dGMP <=> ADP + dGDP (R02090, EC 2.7.4.8). Catalysed by guanylate kinase: LBYS11_04680.
  N6-Succino-2-amino-2'-deoxyadenylate => dZMP. N6-Succino-2-amino-2'-deoxyadenylate <=> dZMP + Fumarate (R12851, EC 4.3.2.2). Catalysed by adenylosuccinate lyase: LBYS11_20100.
  dZMP => dZDP. dZMP + ATP <=> dZDP + ADP (R12852, EC 2.7.4.8). Catalysed by guanylate kinase: LBYS11_04680.
  dZDP => dZTP. dZDP + ATP <=> dZTP + ADP (R12853, EC 2.7.4.6). Catalysed by nucleoside-diphosphate kinase: LBYS11_06865.
  Deoxyguanosine <=> Guanine. Deoxyguanosine + Orthophosphate <=> Guanine + 2-Deoxy-D-ribose 1-phosphate (R01969, EC 2.4.2.1). Catalysed by purine-nucleoside phosphorylase: deoD.
  GTP => Guanosine 3'-diphosphate 5'-triphosphate. ATP + GTP <=> AMP + Guanosine 3'-diphosphate 5'-triphosphate (R00429, EC 2.7.6.5). Catalysed by GTP diphosphokinase / guanosine-3',5'-bis(diphosphate) 3'-diphosphatase: LBYS11_15525; GTP pyrophosphokinase: LBYS11_03570, LBYS11_15385.
  Guanosine 3'-diphosphate 5'-triphosphate <=> Guanosine 3',5'-bis(diphosphate). Guanosine 3'-diphosphate 5'-triphosphate + H2O <=> Guanosine 3',5'-bis(diphosphate) + Orthophosphate (R03409, EC 3.6.1.11, 3.6.1.40). Catalysed by exopolyphosphatase / guanosine-5'-triphosphate,3'-diphosphate pyrophosphatase: LBYS11_03820.
  Guanosine 3',5'-bis(diphosphate) <=> GDP. Guanosine 3',5'-bis(diphosphate) + H2O <=> GDP + Diphosphate (R00336, EC 3.1.7.2). Catalysed by GTP diphosphokinase / guanosine-3',5'-bis(diphosphate) 3'-diphosphatase: LBYS11_15525.
  ITP => IDP. ITP + H2O <=> IDP + Orthophosphate (R00719, EC 3.6.1.73). Catalysed by inosine/xanthosine triphosphatase: yjjX (LBYS11_17265).
  IDP <=> ITP. ATP + IDP <=> ADP + ITP (R00722, EC 2.7.4.6). Catalysed by nucleoside-diphosphate kinase: LBYS11_06865.
  ITP => IMP. ITP + H2O <=> IMP + Diphosphate (R00720, EC 3.6.1.66). Catalysed by XTP/dITP diphosphohydrolase: LBYS11_16565.
  ADP-ribose => D-Ribose 5-phosphate. ADP-ribose + H2O <=> AMP + D-Ribose 5-phosphate (R01054, EC 3.6.1.13, 3.6.1.-). Catalysed by ADP-ribose diphosphatase: LBYS11_05905.
  alpha-D-Ribose 1-phosphate <=> D-Ribose 5-phosphate (R01057, EC 5.4.2.7). Catalysed by phosphopentomutase: deoB (LBYS11_05925).
  XTP => Xanthosine 5'-phosphate. XTP + H2O <=> Xanthosine 5'-phosphate + Diphosphate (R02720, EC 3.6.1.66). Catalysed by XTP/dITP diphosphohydrolase: LBYS11_16565.
  dIDP <=> dITP. ATP + dIDP <=> ADP + dITP (R03530, EC 2.7.4.6). Catalysed by nucleoside-diphosphate kinase: LBYS11_06865.
  dITP => 2'-Deoxyinosine 5'-phosphate. dITP + H2O <=> 2'-Deoxyinosine 5'-phosphate + Diphosphate (R03531, EC 3.6.1.66). Catalysed by XTP/dITP diphosphohydrolase: LBYS11_16565.
  2',3'-Cyclic AMP => 3'-AMP. 2',3'-Cyclic AMP + H2O <=> 3'-AMP (R03537, EC 3.1.4.16). Catalysed by 2',3'-cyclic-nucleotide 2'-phosphodiesterase / 3'-nucleotidase: LBYS11_20815, LBYS11_18530; 2',3'-cyclic-nucleotide 2'-phosphodiesterase: LBYS11_05440.
  3'-AMP => Adenosine. 3'-AMP + H2O <=> Adenosine + Orthophosphate (R01562, EC 3.1.3.6). Catalysed by 2',3'-cyclic-nucleotide 2'-phosphodiesterase / 3'-nucleotidase: LBYS11_20815, LBYS11_18530.
  2',3'-Cyclic GMP => Guanosine 3'-phosphate. 2',3'-Cyclic GMP + H2O <=> Guanosine 3'-phosphate (R05135, EC 3.1.4.16). Catalysed by 2',3'-cyclic-nucleotide 2'-phosphodiesterase / 3'-nucleotidase: LBYS11_20815, LBYS11_18530; 2',3'-cyclic-nucleotide 2'-phosphodiesterase: LBYS11_05440.
  Guanosine 3'-phosphate => Guanosine. Guanosine 3'-phosphate + H2O <=> Guanosine + Orthophosphate (R02148, EC 3.1.3.6). Catalysed by 2',3'-cyclic-nucleotide 2'-phosphodiesterase / 3'-nucleotidase: LBYS11_20815, LBYS11_18530.
  Sulfate => Adenylyl sulfate. ATP + Sulfate <=> Diphosphate + Adenylyl sulfate (R00529, EC 2.7.7.4). Catalysed by sulfate adenylyltransferase: sat (LBYS11_18040).
  Adenylyl sulfate => 3'-Phosphoadenylyl sulfate. ATP + Adenylyl sulfate <=> ADP + 3'-Phosphoadenylyl sulfate (R00509, EC 2.7.1.25). Catalysed by adenylylsulfate kinase: cysC (LBYS11_18035).

## Modules complete in this genome
  De novo purine biosynthesis, PRPP + glutamine => IMP (M00048)
  Adenine ribonucleotide biosynthesis, IMP => ADP,ATP (M00049)
  Guanine ribonucleotide biosynthesis, IMP => GDP,GTP (M00050)
  Deoxyribonucleotide biosynthesis, ADP/GDP/CDP/UDP => dATP/dGTP/dCTP/dUTP (M00053)
  PRPP biosynthesis, ribose-5P => PRPP (M00005)
